Cardiolipin Biosynthesis CL(i-14:0/16:0/i-17:0/25:0) (SMP0235823, PW237568)

Organism: Homo sapiens
Category: Metabolite Pathway / Metabolic

Description:
Cardiolipin (CL) is an important component of the inner mitochondrial membrane where it constitutes about 20% of the total lipid composition. It is essential for the optimal function of numerous enzymes that are involved in mitochondrial energy metabolism (Wikipedia). Cardiolipin biosynthesis occurs mainly in the mitochondria, but there also exists an alternative synthesis route for CDP-diacylglycerol that takes place in the endoplasmic reticulum. This second route may supplement this pathway. All membrane-localized enzymes are coloured dark green in the image. First, dihydroxyacetone phosphate (or glycerone phosphate) from glycolysis is used by the cytosolic enzyme glycerol-3-phosphate dehydrogenase [NAD(+)] to synthesize sn-glycerol 3-phosphate. Second, the mitochondrial outer membrane enzyme glycerol-3-phosphate acyltransferase esterifies an acyl-group to the sn-1 position of sn-glycerol 3-phosphate to form 1-acyl-sn-glycerol 3-phosphate (lysophosphatidic acid or LPA). Third, the enzyme 1-acyl-sn-glycerol-3-phosphate acyltransferase converts LPA into phosphatidic acid (PA or 1,2-diacyl-sn-glycerol 3-phosphate) by esterifying an acyl-group to the sn-2 position of the glycerol backbone. PA is then transferred to the inner mitochondrial membrane to continue cardiolipin synthesis. Fourth, magnesium-dependent phosphatidate cytidylyltransferase catalyzes the conversion of PA into CDP-diacylglycerol. Fifth, CDP-diacylglycerol--glycerol-3-phosphate 3-phosphatidyltransferase synthesizes phosphatidylglycerophosphate (PGP). Sixth, phosphatidylglycerophosphatase and protein-tyrosine phosphatase dephosphorylates PGP to form phosphatidylglycerol (PG). Last, cardiolipin synthase catalyzes the synthesis of cardiolipin by transferring a phosphatidyl group from a second CDP-diacylglycerol to PG. It requires a divalent metal cation cofactor.

Proteins:
Glycerol-3-phosphate dehydrogenase [NAD(+)], cytoplasmic (GPD1, P21695); 1-Acyl-sn-glycerol-3-phosphate acyltransferase epsilon (AGPAT5, Q9NUQ2); Phosphatidate cytidylyltransferase 2 (CDS2, O95674); CDP-diacylglycerol--glycerol-3-phosphate 3-phosphatidyltransferase, mitochondrial (PGS1, Q32NB8); Phosphatidylglycerophosphatase and protein-tyrosine phosphatase 1 (PTPMT1, Q8WUK0); Cardiolipin synthase (CRLS1, Q9UJA2); Glycerol-3-phosphate acyltransferase

Genes in the diagram:
GPAM

Metabolites:
Coenzyme A; Cytidine monophosphate; Cytidine triphosphate; Dihydroxyacetone phosphate; Glycerol 3-phosphate; Hydrogen Ion; Isotetradecanoyl-CoA; LysoPA(i-14:0/0:0); NAD; NADH; PG(16:0/16:0); Phosphate; Pyrophosphate; Water

Reactions among these elements:
1. Dihydroxyacetone phosphate + NADH => Glycerol 3-phosphate + NAD; enzyme: Glycerol-3-phosphate dehydrogenase [NAD(+)], cytoplasmic (GPD1)
2. Isotetradecanoyl-CoA + Glycerol 3-phosphate => Coenzyme A + LysoPA(i-14:0/0:0); enzyme: Glycerol-3-phosphate acyltransferase (GPAM)

References:
PMID 16678169, PMID 21173190, PMID 22409430, PMID 16460752, PMID 24549054, PMID 7772607, PMID 14702039, PMID 17974005